Pathway: Biosynthesis of secondary metabolites - Paenibacillus sp. CAA11
KEGG pathway pacl01110
Organism: Paenibacillus sp. CAA11 (Prokaryotes > Bacteria > Bacilli > Paenibacillus)
Projected from a reference pathway through KEGG orthologs, so not all of it need apply to this organism.
Only part of this genome's gene assignments is listed here.
Class: Pathway map

Valine/isoleucine biosynthesis, pyruvate => valine / 2-oxobutanoate => isoleucine (module M00019, complete in this genome)
Step 1: Pyruvate <=> (S)-2-Acetolactate. (S)-2-Acetolactate + CO2 <=> 2 Pyruvate (R00226, EC 2.2.1.6). Catalysed by acetolactate synthase I/II/III large subunit: ilvB (DCC85_06600).
Step 2: (S)-2-Acetolactate <=> 3-Hydroxy-3-methyl-2-oxobutanoic acid. Reaction R05071.
Step 3: 3-Hydroxy-3-methyl-2-oxobutanoic acid <=> (R)-2,3-Dihydroxy-3-methylbutanoate. Reaction R04440.
Step 4: (R)-2,3-Dihydroxy-3-methylbutanoate <=> 3-Methyl-2-oxobutanoic acid. (R)-2,3-Dihydroxy-3-methylbutanoate <=> 3-Methyl-2-oxobutanoic acid + H2O (R04441, EC 4.2.1.9). Catalysed by dihydroxy-acid dehydratase: ilvD (DCC85_16610).
Step 5: 3-Methyl-2-oxobutanoic acid <=> L-Valine. L-Valine + 2-Oxoglutarate <=> 3-Methyl-2-oxobutanoic acid + L-Glutamate (R01214, EC 2.6.1.42). Catalysed by branched-chain amino acid aminotransferase: ilvE (DCC85_16940).
Step 6: New starting compound: 2-Oxobutanoate <=> (S)-2-Aceto-2-hydroxybutanoate. Pyruvate + 2-Oxobutanoate <=> (S)-2-Aceto-2-hydroxybutanoate + CO2 (R08648, EC 2.2.1.6). Catalysed by acetolactate synthase I/II/III large subunit: ilvB.
Step 7: (S)-2-Aceto-2-hydroxybutanoate <=> (R)-3-Hydroxy-3-methyl-2-oxopentanoate. Reaction R05069.
Step 8: (R)-3-Hydroxy-3-methyl-2-oxopentanoate <=> (R)-2,3-Dihydroxy-3-methylpentanoate. Reaction R05068.
Step 9: (R)-2,3-Dihydroxy-3-methylpentanoate <=> (S)-3-Methyl-2-oxopentanoic acid. (R)-2,3-Dihydroxy-3-methylpentanoate <=> (S)-3-Methyl-2-oxopentanoic acid + H2O (R05070, EC 4.2.1.9). Catalysed by dihydroxy-acid dehydratase: ilvD.
Step 10: (S)-3-Methyl-2-oxopentanoic acid <=> L-Isoleucine. L-Isoleucine + 2-Oxoglutarate <=> (S)-3-Methyl-2-oxopentanoic acid + L-Glutamate (R02199, EC 2.6.1.42). Catalysed by branched-chain amino acid aminotransferase: ilvE.

Shikimate pathway, phosphoenolpyruvate + erythrose-4P => chorismate (module M00022, complete in this genome)
Step 1: Phosphoenolpyruvate + D-Erythrose 4-phosphate <=> 2-Dehydro-3-deoxy-D-arabino-heptonate 7-phosphate. Phosphoenolpyruvate + D-Erythrose 4-phosphate + H2O <=> 2-Dehydro-3-deoxy-D-arabino-heptonate 7-phosphate + Orthophosphate (R01826, EC 2.5.1.54). Catalysed by 3-deoxy-7-phosphoheptulonate synthase: aroF (DCC85_06925).
Step 2: 2-Dehydro-3-deoxy-D-arabino-heptonate 7-phosphate <=> 3-Dehydroquinate. Reaction R03083.
Step 3: 3-Dehydroquinate <=> 3-Dehydroshikimate. 3-Dehydroquinate <=> 3-Dehydroshikimate + H2O (R03084, EC 4.2.1.10). Catalysed by 3-dehydroquinate dehydratase II: aroQ (DCC85_13340).
Step 4: 3-Dehydroshikimate <=> Shikimate. Shikimate + NADP+ <=> 3-Dehydroshikimate + NADPH + H+ (R02413, EC 1.1.1.25). Catalysed by shikimate dehydrogenase: aroE (DCC85_15375).
Step 5: Shikimate <=> Shikimate 3-phosphate. Reaction R02412.
Step 6: Shikimate 3-phosphate <=> 5-O-(1-Carboxyvinyl)-3-phosphoshikimate. Phosphoenolpyruvate + Shikimate 3-phosphate <=> Orthophosphate + 5-O-(1-Carboxyvinyl)-3-phosphoshikimate (R03460, EC 2.5.1.19). Catalysed by 3-phosphoshikimate 1-carboxyvinyltransferase: aroA (DCC85_13830).
Step 7: 5-O-(1-Carboxyvinyl)-3-phosphoshikimate <=> Chorismate. 5-O-(1-Carboxyvinyl)-3-phosphoshikimate <=> Chorismate + Orthophosphate (R01714, EC 4.2.3.5). Catalysed by chorismate synthase: DCC85_12780.

Leucine biosynthesis, 2-oxoisovalerate => 2-oxoisocaproate (module M00432, complete in this genome)
Step 1: 3-Methyl-2-oxobutanoic acid + Acetyl-CoA <=> alpha-Isopropylmalate. alpha-Isopropylmalate + CoA <=> Acetyl-CoA + 3-Methyl-2-oxobutanoic acid + H2O (R01213, EC 2.3.3.13). Catalysed by 2-isopropylmalate synthase: DCC85_10605.
Step 2: alpha-Isopropylmalate <=> (2R,3S)-3-Isopropylmalate. alpha-Isopropylmalate <=> 2-Isopropylmaleate + H2O (R03968, EC 4.2.1.33). Catalysed by 3-isopropylmalate/(R)-2-methylmalate dehydratase large subunit: leuC (DCC85_12430); 3-isopropylmalate/(R)-2-methylmalate dehydratase small subunit: leuD (DCC85_12425). Then: (2R,3S)-3-Isopropylmalate <=> 2-Isopropylmaleate + H2O (R04001, EC 4.2.1.33). Catalysed by 3-isopropylmalate/(R)-2-methylmalate dehydratase large subunit: leuC; 3-isopropylmalate/(R)-2-methylmalate dehydratase small subunit: leuD.
Step 3: (2R,3S)-3-Isopropylmalate => 4-Methyl-2-oxopentanoate. (2R,3S)-3-Isopropylmalate + NAD+ <=> (2S)-2-Isopropyl-3-oxosuccinate + NADH + H+ (R04426, EC 1.1.1.85). Catalysed by 3-isopropylmalate dehydrogenase: leuB (DCC85_06615). Then: 4-Methyl-2-oxopentanoate + CO2 <=> (2S)-2-Isopropyl-3-oxosuccinate (R01652). Non-enzymatic.

dTDP-L-Rha biosynthesis, Glc-1P => dTDP-L-Rha (module M00793, complete in this genome)
Step 1: D-Glucose 1-phosphate <=> dTDP-glucose. dTTP + D-Glucose 1-phosphate <=> Diphosphate + dTDP-glucose (R02328, EC 2.7.7.24). Catalysed by glucose-1-phosphate thymidylyltransferase: DCC85_19795.
Step 2: dTDP-glucose <=> dTDP-4-oxo-6-deoxy-D-glucose. dTDP-glucose <=> dTDP-4-oxo-6-deoxy-D-glucose + H2O (R06513, EC 4.2.1.46). Catalysed by dTDP-glucose 4,6-dehydratase: rfbB (DCC85_17585), rfbB (DCC85_19785).
Step 3: dTDP-4-oxo-6-deoxy-D-glucose <=> dTDP-4-dehydro-beta-L-rhamnose (R06514, EC 5.1.3.13). Catalysed by dTDP-4-dehydrorhamnose 3,5-epimerase: rfbC (DCC85_19790).
Step 4: dTDP-4-dehydro-beta-L-rhamnose <=> dTDP-L-rhamnose. Reaction R02777.

Cysteine biosynthesis, serine => cysteine (module M00021, complete in this genome)
Step 1: L-Serine <=> O-Acetyl-L-serine. L-Serine + Acetyl-CoA <=> O-Acetyl-L-serine + CoA (R00586, EC 2.3.1.30). Catalysed by serine O-acetyltransferase: cysE (DCC85_19640).
Step 2: O-Acetyl-L-serine + Hydrogen sulfide <=> L-Cysteine. O-Acetyl-L-serine + Hydrogen sulfide <=> L-Cysteine + Acetate (R00897, EC 2.5.1.47). Catalysed by cysteine synthase: cysK (DCC85_00320).

C10-C20 isoprenoid biosynthesis, bacteria (module M00364, partly present)
Step 1: Dimethylallyl diphosphate + Isopentenyl diphosphate <=> Geranyl diphosphate. Dimethylallyl diphosphate + Isopentenyl diphosphate <=> Diphosphate + Geranyl diphosphate (R01658, EC 2.5.1.1). Catalysed by geranylgeranyl diphosphate synthase, type II: DCC85_13230.
Step 2: Geranyl diphosphate + Isopentenyl diphosphate <=> trans,trans-Farnesyl diphosphate. Geranyl diphosphate + Isopentenyl diphosphate <=> Diphosphate + trans,trans-Farnesyl diphosphate (R02003, EC 2.5.1.10). Catalysed by geranylgeranyl diphosphate synthase, type II: DCC85_13230.
Step 3: trans,trans-Farnesyl diphosphate + Isopentenyl diphosphate <=> Geranylgeranyl diphosphate. trans,trans-Farnesyl diphosphate + Isopentenyl diphosphate <=> Diphosphate + Geranylgeranyl diphosphate (R02061, EC 2.5.1.29). Catalysed by geranylgeranyl diphosphate synthase, type II: DCC85_13230.

Ornithine-ammonia cycle (module M00978, partly present)
Step 1: Ammonia <=> L-Glutamine. ATP + L-Glutamate + Ammonia <=> ADP + Orthophosphate + L-Glutamine (R00253, EC 6.3.1.2). Catalysed by glutamine synthetase: glnA (DCC85_06930), glnA (DCC85_12065).
Step 2: L-Glutamine <=> Carbamoyl phosphate. Reaction R00575.
Step 3: Carbamoyl phosphate <=> L-Citrulline. Carbamoyl phosphate + L-Ornithine <=> Orthophosphate + L-Citrulline (R01398, EC 2.1.3.3). Catalysed by ornithine carbamoyltransferase: argF (DCC85_19990).
Step 4: L-Citrulline <=> N-(L-Arginino)succinate. Reaction R01954.
Step 5: N-(L-Arginino)succinate <=> L-Arginine. N-(L-Arginino)succinate <=> Fumarate + L-Arginine (R01086, EC 4.3.2.1). Catalysed by argininosuccinate lyase: argH (DCC85_19980).
Step 6: L-Arginine <=> CO2 + Ammonia. Reaction R13308.

Further reactions
  Acetyl-CoA <=> Acetoacetyl-CoA. 2 Acetyl-CoA <=> CoA + Acetoacetyl-CoA (R00238, EC 2.3.1.9). Catalysed by acetyl-CoA C-acetyltransferase: DCC85_15270.
  5-(5-Phospho-D-ribosylaminoformimino)-1-(5-phosphoribosyl)-imidazole-4-carboxamide <=> N-(5'-Phospho-D-1'-ribulosylformimino)-5-amino-1-(5''-phospho-D-ribosyl)-4-imidazolecarboxamide (R04640, EC 5.3.1.16). Catalysed by phosphoribosylformimino-5-aminoimidazole carboxamide ribotide isomerase: hisA (DCC85_00815).
  L-Histidinol phosphate <=> L-Histidinol. L-Histidinol phosphate + H2O <=> L-Histidinol + Orthophosphate (R03013, EC 3.1.3.15). Catalysed by histidinol-phosphatase (PHP family): DCC85_17725.
  L-Histidinol <=> L-Histidinal. L-Histidinol + NAD+ <=> L-Histidinal + NADH + H+ (R03012, EC 1.1.1.23). Catalysed by histidinol dehydrogenase: hisD (DCC85_00800).
  L-Histidinal <=> L-Histidine. L-Histidinal + H2O + NAD+ <=> L-Histidine + NADH + H+ (R01163, EC 1.1.1.23). Catalysed by histidinol dehydrogenase: hisD.
  Hydroxymethylbilane <=> Uroporphyrinogen III. Hydroxymethylbilane <=> Uroporphyrinogen III + H2O (R03165, EC 4.2.1.75). Catalysed by uroporphyrinogen III methyltransferase / synthase: cobA (DCC85_17090).
  2-Phosphoglycolate <=> Glycolate. 2-Phosphoglycolate + H2O <=> Glycolate + Orthophosphate (R01334, EC 3.1.3.18). Catalysed by phosphoglycolate phosphatase: DCC85_07340.
  Glycine <=> L-Serine. 5,10-Methylenetetrahydrofolate + Glycine + H2O <=> Tetrahydrofolate + L-Serine (R00945, EC 2.1.2.1). Catalysed by glycine hydroxymethyltransferase: DCC85_20350.
  Glycine <=> Ammonia. Glycine + Tetrahydrofolate + NAD+ <=> 5,10-Methylenetetrahydrofolate + Ammonia + CO2 + NADH + H+ (R01221, EC 1.4.1.27). Catalysed by dihydrolipoyl dehydrogenase: lpdA (DCC85_11850), lpdA (DCC85_13170); glycine cleavage system T protein (aminomethyltransferase): gcvT (DCC85_12510); glycine cleavage system H protein: gcvH (DCC85_12505).
  2,5-Diamino-6-(5-phospho-D-ribosylamino)pyrimidin-4(3H)-one <=> 5-Amino-6-(5'-phosphoribosylamino)uracil. 2,5-Diamino-6-(5-phospho-D-ribosylamino)pyrimidin-4(3H)-one + H2O <=> 5-Amino-6-(5'-phosphoribosylamino)uracil + Ammonia (R03459, EC 3.5.4.26). Catalysed by diaminohydroxyphosphoribosylaminopyrimidine deaminase / 5-amino-6-(5-phosphoribosylamino)uracil reductase: ribD (DCC85_13020).
  5-Amino-6-(5'-phosphoribosylamino)uracil <=> 5-Amino-6-(5'-phospho-D-ribitylamino)uracil. 5-Amino-6-(5'-phospho-D-ribitylamino)uracil + NADP+ <=> 5-Amino-6-(5'-phosphoribosylamino)uracil + NADPH + H+ (R03458, EC 1.1.1.193). Catalysed by diaminohydroxyphosphoribosylaminopyrimidine deaminase / 5-amino-6-(5-phosphoribosylamino)uracil reductase: ribD.
  D-Fructose 6-phosphate <=> D-Mannose 6-phosphate. D-Mannose 6-phosphate <=> D-Fructose 6-phosphate (R00772, EC 5.3.1.8). Catalysed by mannose-6-phosphate isomerase: manA (DCC85_14025).
  2-C-Methyl-D-erythritol 4-phosphate <=> 4-(Cytidine 5'-diphospho)-2-C-methyl-D-erythritol. 2-C-Methyl-D-erythritol 4-phosphate + CTP <=> 4-(Cytidine 5'-diphospho)-2-C-methyl-D-erythritol + Diphosphate (R05633, EC 2.7.7.60). Catalysed by 2-C-methyl-D-erythritol 4-phosphate cytidylyltransferase: ispD (DCC85_19655).
  Uroporphyrinogen III <=> Precorrin 2. 2 S-Adenosyl-L-methionine + Uroporphyrinogen III <=> 2 S-Adenosyl-L-homocysteine + Precorrin 2 (R03194, EC 2.1.1.107). Catalysed by uroporphyrinogen III methyltransferase / synthase: cobA.
  meso-2,6-Diaminoheptanedioate <=> L-Lysine. meso-2,6-Diaminoheptanedioate <=> L-Lysine + CO2 (R00451, EC 4.1.1.20). Catalysed by diaminopimelate decarboxylase: lysA (DCC85_13045).
  Phosphoenolpyruvate <=> 3-Phosphonopyruvate (R00661, EC 5.4.2.9). Catalysed by phosphoenolpyruvate phosphomutase: aepX (DCC85_01105).
  3-Phosphonopyruvate <=> Phosphonoacetaldehyde. 3-Phosphonopyruvate <=> Phosphonoacetaldehyde + CO2 (R04053, EC 4.1.1.82). Catalysed by phosphonopyruvate decarboxylase: aepY (DCC85_01110).
  Citrate <=> cis-Aconitate. Citrate <=> cis-Aconitate + H2O (R01325, EC 4.2.1.3). Catalysed by aconitate hydratase A / 2-methylisocitrate dehydratase: acnA (DCC85_03375).
  cis-Aconitate <=> Isocitrate. Isocitrate <=> cis-Aconitate + H2O (R01900, EC 4.2.1.3). Catalysed by aconitate hydratase A / 2-methylisocitrate dehydratase: acnA.
  (S)-Malate <=> Oxaloacetate. (S)-Malate + NAD+ <=> Oxaloacetate + NADH + H+ (R00342, EC 1.1.1.37). Catalysed by malate dehydrogenase: mdh (DCC85_07470).
  D-Glucose 1-phosphate <=> ADP-glucose. ATP + D-Glucose 1-phosphate <=> Diphosphate + ADP-glucose (R00948, EC 2.7.7.27). Catalysed by glucose-1-phosphate adenylyltransferase: DCC85_11775.
  Amylose <=> Starch (R02110, EC 2.4.1.18). Catalysed by 1,4-alpha-glucan branching enzyme: DCC85_11770.
  Chorismate <=> Anthranilate. Chorismate + Ammonia <=> Anthranilate + Pyruvate + H2O (R00985, EC 4.1.3.27). Catalysed by anthranilate synthase component I: trpE (DCC85_12765).
  Chorismate <=> Anthranilate. Chorismate + L-Glutamine <=> Anthranilate + Pyruvate + L-Glutamate (R00986, EC 4.1.3.27). Catalysed by anthranilate synthase component I: trpE.
  3-Methyl-2-oxobutanoic acid <=> 2-Dehydropantoate. 5,10-Methylenetetrahydrofolate + 3-Methyl-2-oxobutanoic acid + H2O <=> Tetrahydrofolate + 2-Dehydropantoate (R01226, EC 2.1.2.11). Catalysed by 3-methyl-2-oxobutanoate hydroxymethyltransferase: panB (DCC85_12625).
  L-Homoserine <=> O-Phospho-L-homoserine. ATP + L-Homoserine <=> ADP + O-Phospho-L-homoserine (R01771, EC 2.7.1.39). Catalysed by homoserine kinase: DCC85_16950.
  Chorismate <=> Prephenate (R01715, EC 5.4.99.5). Catalysed by chorismate mutase: aroH (DCC85_12770); chorismate mutase: DCC85_16965.
  trans,trans-Farnesyl diphosphate <=> di-trans,poly-cis-Undecaprenyl diphosphate. trans,trans-Farnesyl diphosphate + 8 Isopentenyl diphosphate <=> di-trans,poly-cis-Undecaprenyl diphosphate + 8 Diphosphate (R06447, EC 2.5.1.31). Catalysed by undecaprenyl diphosphate synthase: DCC85_08925.
  Acyl-carrier protein + Malonyl-CoA <=> Malonyl-[acyl-carrier protein]. Malonyl-CoA + Acyl-carrier protein <=> CoA + Malonyl-[acyl-carrier protein] (R01626, EC 2.3.1.39). Catalysed by [acyl-carrier-protein] S-malonyltransferase: fabD (DCC85_08520).
  Acetyl-CoA <=> Malonyl-CoA. ATP + Acetyl-CoA + HCO3- <=> ADP + Orthophosphate + Malonyl-CoA (R00742, EC 6.4.1.2). Catalysed by acetyl-CoA carboxylase, biotin carboxylase subunit: accC (DCC85_13270); acetyl-CoA carboxylase carboxyl transferase subunit beta: DCC85_07420; acetyl-CoA carboxylase biotin carboxyl carrier protein: accB (DCC85_13275).
  cis-beta-D-Glucosyl-2-hydroxycinnamate <=> cis-2-Hydroxycinnamate. cis-beta-D-Glucosyl-2-hydroxycinnamate + H2O <=> cis-2-Hydroxycinnamate + D-Glucose (R04998, EC 3.2.1.21). Catalysed by beta-glucosidase: DCC85_16420, DCC85_22180.
  Malonyl-CoA <=> Dodecanoyl-[acyl-carrier protein]. Malonyl-CoA + Acetyl-CoA <=> Dodecanoyl-[acyl-carrier protein] (R11671). Catalysed by 3-oxoacyl-[acyl-carrier protein] reductase: DCC85_04300; enoyl-[acyl-carrier protein] reductase I: fabI (DCC85_03400); [acyl-carrier-protein] S-malonyltransferase: fabD.
  Pyruvate <=> Phosphoenolpyruvate. ATP + Pyruvate <=> ADP + Phosphoenolpyruvate (R00200, EC 2.7.1.40). Catalysed by pyruvate kinase: pyk (DCC85_01550), pyk (DCC85_07430).
  Pyruvate <=> Acetyl-CoA. Pyruvate + CoA + NAD+ <=> Acetyl-CoA + CO2 + NADH + H+ (R00209, EC 1.2.1.104). Catalysed by pyruvate dehydrogenase E1 component subunit alpha: pdhA (DCC85_11865); dihydrolipoyl dehydrogenase: lpdA.
  Pyruvate <=> Acetyl-CoA. 2 Reduced ferredoxin + Acetyl-CoA + CO2 + 2 H+ <=> 2 Oxidized ferredoxin + Pyruvate + CoA (R01196, EC 1.2.7.11). Catalysed by 2-oxoglutarate/2-oxoacid ferredoxin oxidoreductase subunit alpha: DCC85_09150.
  Dehypoxanthine futalosine <=> Cyclic dehypoxanthine futalosine. Dehypoxanthine futalosine + S-Adenosyl-L-methionine <=> Cyclic dehypoxanthine futalosine + 5'-Deoxyadenosine + L-Methionine (R08588, EC 1.21.98.1). Catalysed by cyclic dehypoxanthinyl futalosine synthase: mqnC (DCC85_06855).
  2-Oxoglutarate <=> Succinyl-CoA. 2 Reduced ferredoxin + Succinyl-CoA + CO2 + 2 H+ <=> 2 Oxidized ferredoxin + 2-Oxoglutarate + CoA (R01197, EC 1.2.7.11, 1.2.7.3). Catalysed by 2-oxoglutarate/2-oxoacid ferredoxin oxidoreductase subunit alpha: DCC85_09150.
  2-Oxoglutarate <=> Succinyl-CoA. 2-Oxoglutarate + CoA + NAD+ <=> Succinyl-CoA + CO2 + NADH + H+ (R08549, EC 1.2.1.105). Catalysed by dihydrolipoyl dehydrogenase: lpdA.
  L-Glutamate <=> 2-Oxoglutarate. 2 L-Glutamate + NADP+ <=> L-Glutamine + 2-Oxoglutarate + NADPH + H+ (R00114, EC 1.4.1.13). Catalysed by glutamate synthase (NADPH) small chain: DCC85_11835.
  N-Acetyl-L-glutamate <=> N-Acetyl-L-glutamate 5-phosphate. ATP + N-Acetyl-L-glutamate <=> ADP + N-Acetyl-L-glutamate 5-phosphate (R02649, EC 2.7.2.8). Catalysed by acetylglutamate kinase: argB (DCC85_20000).
  3-Phospho-D-glycerate <=> 3-Phospho-D-glyceroyl phosphate. ATP + 3-Phospho-D-glycerate <=> ADP + 3-Phospho-D-glyceroyl phosphate (R01512, EC 2.7.2.3). Catalysed by phosphoglycerate kinase: pgk (DCC85_00965).
  3-Phospho-D-glycerate <=> 3-Phosphonooxypyruvate. 3-Phospho-D-glycerate + NAD+ <=> 3-Phosphonooxypyruvate + NADH + H+ (R01513, EC 1.1.1.95). Catalysed by D-3-phosphoglycerate dehydrogenase / 2-oxoglutarate reductase: DCC85_12950.
  L-Serine <=> Pyruvate. L-Serine <=> Pyruvate + Ammonia (R00220, EC 4.3.1.17). Catalysed by L-serine dehydratase: sdaAB (DCC85_07015), sdaAA (DCC85_07020), sdaAB (DCC85_16015), sdaAA (DCC85_16020).
  L-Cystathionine <=> L-Cysteine. L-Cystathionine + H2O <=> L-Cysteine + Ammonia + 2-Oxobutanoate (R01001, EC 4.4.1.1). Catalysed by cystathionine gamma-lyase / homocysteine desulfhydrase: DCC85_10010.
  L-Cystathionine <=> L-Homocysteine. L-Cystathionine + H2O <=> L-Homocysteine + Ammonia + Pyruvate (R01286, EC 4.4.1.13). Catalysed by cysteine-S-conjugate beta-lyase: DCC85_06850; cysteine-S-conjugate beta-lyase: DCC85_04625.
  2-(2'-Methylthio)ethylmalic acid <=> 3-(2'-Methylthio)ethylmalic acid (R08620, EC 4.2.1.170). Catalysed by 3-isopropylmalate/(R)-2-methylmalate dehydratase large subunit: leuC.
  2-Oxo-5-methylthiopentanoic acid <=> Homomethionine. 2-Oxo-5-methylthiopentanoic acid + L-Amino acid <=> Homomethionine + 2-Oxo acid (R08622, EC 2.6.1.-). Catalysed by branched-chain amino acid aminotransferase: ilvE.
  D-Glycerate <=> 2-Phospho-D-glycerate. D-Glycerate + ATP <=> 2-Phospho-D-glycerate + ADP (R08572, EC 2.7.1.165). Catalysed by glycerate 2-kinase: DCC85_21490.
  2-Phospho-D-glycerate <=> 3-Phospho-D-glycerate (R01518, EC 5.4.2.12). Catalysed by 2,3-bisphosphoglycerate-independent phosphoglycerate mutase: DCC85_00975.
  Ammonia <=> L-Glutamine. L-Glutamine + H2O <=> L-Glutamate + Ammonia (R00256, EC 3.5.1.2). Catalysed by phosphoribosylformylglycinamidine synthase subunit PurQ / glutaminase: DCC85_03560.
  L-Proline <=> (S)-1-Pyrroline-5-carboxylate. L-Proline + NAD+ <=> (S)-1-Pyrroline-5-carboxylate + NADH + H+ (R01248, EC 1.5.1.2). Catalysed by pyrroline-5-carboxylate reductase: proC (DCC85_12480).
  L-Proline <=> (S)-1-Pyrroline-5-carboxylate. L-Proline + NADP+ <=> (S)-1-Pyrroline-5-carboxylate + NADPH + H+ (R01251, EC 1.5.1.2). Catalysed by pyrroline-5-carboxylate reductase: proC.
  ATP + Glycerol <=> ADP + sn-Glycerol 3-phosphate (R00847, EC 2.7.1.30). Catalysed by glycerol kinase: glpK (DCC85_17485).
  CDP-diacylglycerol <=> Phosphatidylserine. CDP-diacylglycerol + L-Serine <=> CMP + Phosphatidylserine (R01800, EC 2.7.8.8). Catalysed by CDP-diacylglycerol---serine O-phosphatidyltransferase: pssA (DCC85_19670).
  Phosphatidylserine <=> Phosphatidylethanolamine. Phosphatidylserine <=> Phosphatidylethanolamine + CO2 (R02055, EC 4.1.1.65). Catalysed by phosphatidylserine decarboxylase: psd (DCC85_17680).
  Phosphatidate <=> CDP-diacylglycerol. CTP + Phosphatidate <=> Diphosphate + CDP-diacylglycerol (R01799, EC 2.7.7.41). Catalysed by phosphatidate cytidylyltransferase: DCC85_08930.
  sn-Glycerol 3-phosphate <=> 1-Acyl-sn-glycerol 3-phosphate. Acyl phosphate + sn-Glycerol 3-phosphate <=> 1-Acyl-sn-glycerol 3-phosphate + Orthophosphate (R12241, EC 2.3.1.275). Catalysed by acyl phosphate:glycerol-3-phosphate acyltransferase: plsY (DCC85_12880).
  D-Fructose 6-phosphate <=> D-Fructose 1,6-bisphosphate. ATP + D-Fructose 6-phosphate <=> ADP + D-Fructose 1,6-bisphosphate (R00756, EC 2.7.1.11). Catalysed by 6-phosphofructokinase 1: pfkA (DCC85_07895).
  D-Fructose 1,6-bisphosphate <=> Glycerone phosphate + D-Glyceraldehyde 3-phosphate (R01068, EC 4.1.2.13). Catalysed by fructose-bisphosphate aldolase, class II: fba (DCC85_00620).
  D-Glyceraldehyde 3-phosphate <=> 3-Phospho-D-glyceroyl phosphate. D-Glyceraldehyde 3-phosphate + Orthophosphate + NAD+ <=> 3-Phospho-D-glyceroyl phosphate + NADH + H+ (R01061, EC 1.2.1.12). Catalysed by glyceraldehyde 3-phosphate dehydrogenase (phosphorylating): gap (DCC85_00960).
  D-Glyceraldehyde 3-phosphate + D-Fructose 6-phosphate <=> D-Erythrose 4-phosphate + D-Xylulose 5-phosphate. D-Fructose 6-phosphate + D-Glyceraldehyde 3-phosphate <=> D-Erythrose 4-phosphate + D-Xylulose 5-phosphate (R01067, EC 2.2.1.1). Catalysed by transketolase: tkt (DCC85_06155).
  D-Glyceraldehyde 3-phosphate + Sedoheptulose 7-phosphate <=> D-Xylulose 5-phosphate + D-Ribose 5-phosphate. Sedoheptulose 7-phosphate + D-Glyceraldehyde 3-phosphate <=> D-Ribose 5-phosphate + D-Xylulose 5-phosphate (R01641, EC 2.2.1.1). Catalysed by transketolase: tkt.
  D-Ribose 5-phosphate <=> D-Ribulose 5-phosphate (R01056, EC 5.3.1.6). Catalysed by ribose 5-phosphate isomerase A: DCC85_08400.
  D-Fructose 6-phosphate <=> D-Fructose 1,6-bisphosphate. D-Fructose 1,6-bisphosphate + H2O <=> D-Fructose 6-phosphate + Orthophosphate (R00762, EC 3.1.3.11). Catalysed by fructose-1,6-bisphosphatase III: DCC85_11160.
  2-Oxoadipate <=> Glutaryl-CoA. 2-Oxoadipate + CoA + NAD+ <=> Glutaryl-CoA + CO2 + NADH + H+ (R01933, EC 1.2.1.-). Catalysed by dihydrolipoyl dehydrogenase: lpdA.
  2,3,4,5-Tetrahydrodipicolinate <=> N-Acetyl-L-2-amino-6-oxopimelate. 2,3,4,5-Tetrahydrodipicolinate + Acetyl-CoA + H2O <=> N-Acetyl-L-2-amino-6-oxopimelate + CoA (R04364, EC 2.3.1.89). Catalysed by tetrahydrodipicolinate N-acetyltransferase: dapD (DCC85_21145).
  D-Glucose 6-phosphate <=> D-Glucose. ATP + D-Glucose <=> ADP + D-Glucose 6-phosphate (R00299, EC 2.7.1.2). Catalysed by glucokinase: DCC85_14020.
  D-Gluconic acid <=> 6-Phospho-D-gluconate. ATP + D-Gluconic acid <=> ADP + 6-Phospho-D-gluconate (R01737, EC 2.7.1.12). Catalysed by gluconokinase: gntK (DCC85_08375), gntK (DCC85_22815).
  Starch <=> D-Glucose 1-phosphate. Starch + Orthophosphate <=> Amylose + D-Glucose 1-phosphate (R02111, EC 2.4.1.1). Catalysed by pullulanase: pulA (DCC85_09705).
  Starch <=> Maltose + Dextrin. Starch <=> Dextrin + Maltose (R02112, EC 3.2.1.133). Catalysed by cyclomaltodextrinase / maltogenic alpha-amylase / neopullulanase: DCC85_11760.
  Maltodextrin <=> Maltose. Maltodextrin + H2O <=> Maltose (R11262, EC 3.2.1.133). Catalysed by cyclomaltodextrinase / maltogenic alpha-amylase / neopullulanase: DCC85_11760.
  O-Succinyl-L-homoserine <=> Succinate + L-Cystathionine. O-Succinyl-L-homoserine + L-Cysteine <=> L-Cystathionine + Succinate (R03260, EC 2.5.1.48). Catalysed by cystathionine gamma-synthase: DCC85_06845.
  Succinate <=> Fumarate. Quinone + Succinate <=> Hydroquinone + Fumarate (R02164, EC 1.3.5.1). Catalysed by succinate dehydrogenase flavoprotein subunit: DCC85_17740.
  Aminofructose 6-phosphate <=> Iminoerythrose 4-phosphate. Aminofructose 6-phosphate + D-Ribose 5-phosphate <=> Iminoerythrose 4-phosphate + Sedoheptulose 7-phosphate (R06590, EC 2.2.1.1). Catalysed by transketolase: tkt.
  IMP <=> 1-(5'-Phosphoribosyl)-5-formamido-4-imidazolecarboxamide. IMP + H2O <=> 1-(5'-Phosphoribosyl)-5-formamido-4-imidazolecarboxamide (R01127, EC 3.5.4.10). Catalysed by phosphoribosylaminoimidazolecarboxamide formyltransferase / IMP cyclohydrolase: purH (DCC85_03585).
  Xanthosine 5'-phosphate <=> Xanthine. Xanthosine 5'-phosphate + Diphosphate <=> Xanthine + 5-Phospho-alpha-D-ribose 1-diphosphate (R02142, EC 2.4.2.8). Catalysed by hypoxanthine phosphoribosyltransferase: hpt (DCC85_00285).
  Xanthosine <=> Xanthine. Xanthosine + Orthophosphate <=> Xanthine + alpha-D-Ribose 1-phosphate (R02297, EC 2.4.2.1). Catalysed by purine-nucleoside phosphorylase: deoD (DCC85_05430).
  L-Asparagine <=> L-Aspartate. ATP + L-Aspartate + L-Glutamine + H2O <=> AMP + Diphosphate + L-Asparagine + L-Glutamate (R00578, EC 6.3.5.4). Catalysed by asparagine synthase (glutamine-hydrolysing): asnB (DCC85_17385).
  (S)-Lactate <=> Pyruvate. (S)-Lactate + NAD+ <=> Pyruvate + NADH + H+ (R00703, EC 1.1.1.27). Catalysed by L-lactate dehydrogenase: DCC85_13515.
  L-Leucine <=> 4-Methyl-2-oxopentanoate. L-Leucine + 2-Oxoglutarate <=> 4-Methyl-2-oxopentanoate + L-Glutamate (R01090, EC 2.6.1.42). Catalysed by branched-chain amino acid aminotransferase: ilvE.
  beta-D-Glucose <=> beta-D-Glucose 6-phosphate. ATP + beta-D-Glucose <=> ADP + beta-D-Glucose 6-phosphate (R01600, EC 2.7.1.2). Catalysed by glucokinase: DCC85_14020.
  Apo-[acyl-carrier protein] <=> Acyl-carrier protein. CoA + Apo-[acyl-carrier protein] <=> Adenosine 3',5'-bisphosphate + Acyl-carrier protein (R01625, EC 2.7.8.7). Catalysed by holo-[acyl-carrier protein] synthase: acpS (DCC85_03280).
  alpha-D-Glucose <=> alpha-D-Glucose 6-phosphate. ATP + alpha-D-Glucose <=> ADP + alpha-D-Glucose 6-phosphate (R01786, EC 2.7.1.2). Catalysed by glucokinase: DCC85_14020.
  N-Acetylornithine <=> N-Acetyl-L-glutamate 5-semialdehyde. N-Acetylornithine + 2-Oxoglutarate <=> N-Acetyl-L-glutamate 5-semialdehyde + L-Glutamate (R02283, EC 2.6.1.11). Catalysed by acetylornithine/N-succinyldiaminopimelate aminotransferase: DCC85_19995.
  Prunasin <=> Mandelonitrile. Prunasin + H2O <=> Mandelonitrile + D-Glucose (R02558, EC 3.2.1.21). Catalysed by beta-glucosidase: DCC85_16420, DCC85_22180.
  (R,R)-Butane-2,3-diol <=> (R)-Acetoin. (R,R)-Butane-2,3-diol + NAD+ <=> (R)-Acetoin + NADH + H+ (R02946, EC 1.1.1.4). Catalysed by (R,R)-butanediol dehydrogenase / meso-butanediol dehydrogenase / diacetyl reductase: DCC85_04450.
  Prunasin <=> Amygdalin. Prunasin + D-Glucose <=> Amygdalin + H2O (R02985, EC 3.2.1.21). Catalysed by beta-glucosidase: DCC85_16420, DCC85_22180.
  Links (S)-2-Methylbutanoyl-CoA and CoA. (S)-2-Methylbutanoyl-CoA + Enzyme N6-(dihydrolipoyl)lysine <=> CoA + [Dihydrolipoyllysine-residue (2-methylpropanoyl)transferase] S-(2-methylbutanoyl)dihydrolipoyllysine (R03174, EC 2.3.1.168). Catalysed by 2-oxoisovalerate dehydrogenase E2 component (dihydrolipoyl transacylase): DCC85_13155.
  5-Phosphoribosylamine <=> 5'-Phosphoribosylglycinamide. ATP + 5-Phosphoribosylamine + Glycine <=> ADP + Orthophosphate + 5'-Phosphoribosylglycinamide (R04144, EC 6.3.4.13). Catalysed by phosphoribosylamine---glycine ligase: DCC85_03590.
  5'-Phosphoribosyl-N-formylglycinamide <=> 2-(Formamido)-N1-(5'-phosphoribosyl)acetamidine. ATP + 5'-Phosphoribosyl-N-formylglycinamide + L-Glutamine + H2O <=> ADP + Orthophosphate + 2-(Formamido)-N1-(5'-phosphoribosyl)acetamidine + L-Glutamate (R04463, EC 6.3.5.3). Catalysed by phosphoribosylformylglycinamidine synthase subunit PurQ / glutaminase: DCC85_03560.
  Aminoimidazole ribotide <=> 5-Carboxyamino-1-(5-phospho-D-ribosyl)imidazole. ATP + Aminoimidazole ribotide + HCO3- <=> ADP + Orthophosphate + 5-Carboxyamino-1-(5-phospho-D-ribosyl)imidazole (R07404, EC 6.3.4.18). Catalysed by 5-(carboxyamino)imidazole ribonucleotide synthase: DCC85_03540.
  5-Carboxyamino-1-(5-phospho-D-ribosyl)imidazole <=> 1-(5-Phospho-D-ribosyl)-5-amino-4-imidazolecarboxylate (R07405, EC 5.4.99.18). Catalysed by 5-(carboxyamino)imidazole ribonucleotide mutase: purE (DCC85_03535).
  1-(5'-Phosphoribosyl)-5-amino-4-imidazolecarboxamide <=> 1-(5'-Phosphoribosyl)-5-formamido-4-imidazolecarboxamide. 10-Formyltetrahydrofolate + 1-(5'-Phosphoribosyl)-5-amino-4-imidazolecarboxamide <=> Tetrahydrofolate + 1-(5'-Phosphoribosyl)-5-formamido-4-imidazolecarboxamide (R04560, EC 2.1.2.3). Catalysed by phosphoribosylaminoimidazolecarboxamide formyltransferase / IMP cyclohydrolase: purH.
  meso-2,3-Butanediol <=> (S)-Acetoin. meso-2,3-Butanediol + NAD+ <=> (S)-Acetoin + NADH + H+ (R10504, EC 1.1.1.-). Catalysed by (R,R)-butanediol dehydrogenase / meso-butanediol dehydrogenase / diacetyl reductase: DCC85_04450.
  UDP-glucose <=> D-Glucose 1-phosphate. UTP + D-Glucose 1-phosphate <=> Diphosphate + UDP-glucose (R00289, EC 2.7.7.9). Catalysed by UTP--glucose-1-phosphate uridylyltransferase: galU (DCC85_09860), galU (DCC85_19750).
  Enzyme N6-(dihydrolipoyl)lysine + NAD+ <=> Enzyme N6-(lipoyl)lysine + NADH + H+ (R07618, EC 1.8.1.4). Catalysed by dihydrolipoyl dehydrogenase: lpdA.
  Sinigrin-6-phosphate + H2O <=> Allyl isothiocyanate + Sulfate + D-Glucose 6-phosphate (R13792, EC 3.2.1.86). Catalysed by 6-phospho-beta-glucosidase: DCC85_07630.

Other genes on the map
  aguB (DCC85_01715): N-carbamoylputrescine amidase [K12251; EC 3.5.1.53]

Modules complete in this genome
  Valine/isoleucine biosynthesis, pyruvate => valine / 2-oxobutanoate => isoleucine (M00019)
  Cysteine biosynthesis, serine => cysteine (M00021)
  Shikimate pathway, phosphoenolpyruvate + erythrose-4P => chorismate (M00022)
  Riboflavin biosynthesis, plants and bacteria, GTP => riboflavin/FMN/FAD (M00125)
  Histidine biosynthesis, PRPP => histidine (M00026)
  Pantothenate biosynthesis, valine/L-aspartate => pantothenate (M00119)
  C5 isoprenoid biosynthesis, non-mevalonate pathway (M00096)
  Leucine biosynthesis, 2-oxoisovalerate => 2-oxoisocaproate (M00432)
  dTDP-L-Rha biosynthesis, Glc-1P => dTDP-L-Rha (M00793)
